A KEGG organism pathway
Organism: Streptomyces violaceusniger (Prokaryotes > Bacteria > Actinomycetota > Streptomyces) (part 2 of 10)
Projected from a reference pathway through KEGG orthologs, so not all of it need apply to this organism.

## Reaction sequence 6
9. 1-(5'-Phosphoribosyl)-5-amino-4-(N-succinocarboxamide)-imidazole <=> 1-(5'-Phosphoribosyl)-5-amino-4-imidazolecarboxamide. 1-(5'-Phosphoribosyl)-5-amino-4-(N-succinocarboxamide)-imidazole <=> Fumarate + 1-(5'-Phosphoribosyl)-5-amino-4-imidazolecarboxamide (R04559, EC 4.3.2.2). Catalysed by adenylosuccinate lyase: Strvi_3519.
10. 1-(5'-Phosphoribosyl)-5-amino-4-imidazolecarboxamide <=> 1-(5'-Phosphoribosyl)-5-formamido-4-imidazolecarboxamide. 10-Formyltetrahydrofolate + 1-(5'-Phosphoribosyl)-5-amino-4-imidazolecarboxamide <=> Tetrahydrofolate + 1-(5'-Phosphoribosyl)-5-formamido-4-imidazolecarboxamide (R04560, EC 2.1.2.3). Catalysed by phosphoribosylaminoimidazolecarboxamide formyltransferase / IMP cyclohydrolase: Strvi_8646.
11. 1-(5'-Phosphoribosyl)-5-formamido-4-imidazolecarboxamide <=> IMP. IMP + H2O <=> 1-(5'-Phosphoribosyl)-5-formamido-4-imidazolecarboxamide (R01127, EC 3.5.4.10). Catalysed by phosphoribosylaminoimidazolecarboxamide formyltransferase / IMP cyclohydrolase: Strvi_8646.

## Reaction sequence 7
1. alpha-D-Glucose <=> alpha-D-Glucose 6-phosphate. ATP + alpha-D-Glucose <=> ADP + alpha-D-Glucose 6-phosphate (R01786, EC 2.7.1.2). Catalysed by glucokinase: Strvi_2445, Strvi_5825, Strvi_7210, Strvi_8763. Alternatively: Polyphosphate + alpha-D-Glucose <=> Polyphosphate + alpha-D-Glucose 6-phosphate (R02189, EC 2.7.1.63). Catalysed by polyphosphate glucokinase: Strvi_1368.
2. alpha-D-Glucose 6-phosphate <=> D-Fructose 6-phosphate. Reaction R13199 (Strvi_7028), as in step 9 of reaction sequence 4.
3. D-Fructose 6-phosphate <=> D-Fructose 1,6-bisphosphate. ATP + D-Fructose 6-phosphate <=> ADP + D-Fructose 1,6-bisphosphate (R00756, EC 2.7.1.11). Catalysed by ATP-dependent phosphofructokinase / diphosphate-dependent phosphofructokinase: Strvi_1724, Strvi_3557, Strvi_7203, Strvi_9086.
4. D-Fructose 1,6-bisphosphate <=> Glycerone phosphate + D-Glyceraldehyde 3-phosphate (R01068, EC 4.1.2.13). Catalysed by fructose-bisphosphate aldolase, class II: Strvi_0498, Strvi_3856, Strvi_6604.
5. Glycerone phosphate <=> D-Glyceraldehyde 3-phosphate. D-Glyceraldehyde 3-phosphate <=> Glycerone phosphate (R01015, EC 5.3.1.1). Catalysed by triosephosphate isomerase (TIM): Strvi_7032.
6. D-Glyceraldehyde 3-phosphate <=> 3-Phospho-D-glyceroyl phosphate. D-Glyceraldehyde 3-phosphate + Orthophosphate + NAD+ <=> 3-Phospho-D-glyceroyl phosphate + NADH + H+ (R01061, EC 1.2.1.12). Catalysed by glyceraldehyde 3-phosphate dehydrogenase (phosphorylating): Strvi_4222, Strvi_4915, Strvi_7034.
7. 3-Phospho-D-glyceroyl phosphate <=> 3-Phospho-D-glycerate. ATP + 3-Phospho-D-glycerate <=> ADP + 3-Phospho-D-glyceroyl phosphate (R01512, EC 2.7.2.3). Catalysed by phosphoglycerate kinase: Strvi_7033.
8. 3-Phospho-D-glycerate <=> 2-Phospho-D-glycerate. 2-Phospho-D-glycerate <=> 3-Phospho-D-glycerate (R01518, EC 5.4.2.11). Catalysed by 2,3-bisphosphoglycerate-dependent phosphoglycerate mutase: Strvi_8844; 2,3-bisphosphoglycerate-dependent phosphoglycerate mutase: Strvi_2692.
9. 2-Phospho-D-glycerate <=> Phosphoenolpyruvate. 2-Phospho-D-glycerate <=> Phosphoenolpyruvate + H2O (R00658, EC 4.2.1.11). Catalysed by enolase 1/2/3: Strvi_8501.
10. Phosphoenolpyruvate <=> Pyruvate. ATP + Pyruvate <=> ADP + Phosphoenolpyruvate (R00200, EC 2.7.1.40). Catalysed by pyruvate kinase: Strvi_1721, Strvi_7086.

## Reaction sequence 8
1. 5-Phospho-alpha-D-ribose 1-diphosphate <=> 1-(5-Phospho-D-ribosyl)-ATP. 1-(5-Phospho-D-ribosyl)-ATP + Diphosphate <=> ATP + 5-Phospho-alpha-D-ribose 1-diphosphate (R01071, EC 2.4.2.17). Catalysed by ATP phosphoribosyltransferase: Strvi_3106.
2. 1-(5-Phospho-D-ribosyl)-ATP <=> Phosphoribosyl-AMP. 1-(5-Phospho-D-ribosyl)-ATP + H2O <=> Phosphoribosyl-AMP + Diphosphate (R04035, EC 3.6.1.31). Catalysed by phosphoribosyl-ATP pyrophosphohydrolase: Strvi_3105.
3. Phosphoribosyl-AMP <=> 5-(5-Phospho-D-ribosylaminoformimino)-1-(5-phosphoribosyl)-imidazole-4-carboxamide. Phosphoribosyl-AMP + H2O <=> 5-(5-Phospho-D-ribosylaminoformimino)-1-(5-phosphoribosyl)-imidazole-4-carboxamide (R04037, EC 3.5.4.19). Catalysed by phosphoribosyl-AMP cyclohydrolase: Strvi_7116.
4. 5-(5-Phospho-D-ribosylaminoformimino)-1-(5-phosphoribosyl)-imidazole-4-carboxamide <=> N-(5'-Phospho-D-1'-ribulosylformimino)-5-amino-1-(5''-phospho-D-ribosyl)-4-imidazolecarboxamide (R04640, EC 5.3.1.16). Catalysed by phosphoribosyl isomerase A: Strvi_7129.
5. N-(5'-Phospho-D-1'-ribulosylformimino)-5-amino-1-(5''-phospho-D-ribosyl)-4-imidazolecarboxamide <=> D-erythro-1-(Imidazol-4-yl)glycerol 3-phosphate. N-(5'-Phospho-D-1'-ribulosylformimino)-5-amino-1-(5''-phospho-D-ribosyl)-4-imidazolecarboxamide + L-Glutamine <=> D-erythro-1-(Imidazol-4-yl)glycerol 3-phosphate + 1-(5'-Phosphoribosyl)-5-amino-4-imidazolecarboxamide + L-Glutamate (R04558, EC 4.3.2.10). Catalysed by imidazole glycerol-phosphate synthase subunit HisF: Strvi_7127; imidazole glycerol-phosphate synthase subunit HisH: Strvi_7130.
6. D-erythro-1-(Imidazol-4-yl)glycerol 3-phosphate <=> 3-(Imidazol-4-yl)-2-oxopropyl phosphate. D-erythro-1-(Imidazol-4-yl)glycerol 3-phosphate <=> 3-(Imidazol-4-yl)-2-oxopropyl phosphate + H2O (R03457, EC 4.2.1.19). Catalysed by imidazoleglycerol-phosphate dehydratase: Strvi_7133.
7. 3-(Imidazol-4-yl)-2-oxopropyl phosphate <=> L-Histidinol phosphate. L-Histidinol phosphate + 2-Oxoglutarate <=> 3-(Imidazol-4-yl)-2-oxopropyl phosphate + L-Glutamate (R03243, EC 2.6.1.9). Catalysed by histidinol-phosphate aminotransferase: Strvi_4907, Strvi_5135, Strvi_6945, Strvi_7134, Strvi_9177.
8. L-Histidinol phosphate <=> L-Histidinol. L-Histidinol phosphate + H2O <=> L-Histidinol + Orthophosphate (R03013, EC 3.1.3.15). Catalysed by histidinol-phosphatase: Strvi_0462, Strvi_1528, Strvi_2646.
9. L-Histidinol <=> L-Histidinal. L-Histidinol + NAD+ <=> L-Histidinal + NADH + H+ (R03012, EC 1.1.1.23). Catalysed by histidinol dehydrogenase: Strvi_7135.
10. L-Histidinal <=> L-Histidine. L-Histidinal + H2O + NAD+ <=> L-Histidine + NADH + H+ (R01163, EC 1.1.1.23). Catalysed by histidinol dehydrogenase: Strvi_7135.

## Reaction sequence 9
1. L-Aspartate <=> 4-Phospho-L-aspartate. ATP + L-Aspartate <=> ADP + 4-Phospho-L-aspartate (R00480, EC 2.7.2.4). Catalysed by aspartate kinase: Strvi_9040.
2. 4-Phospho-L-aspartate <=> L-Aspartate 4-semialdehyde. L-Aspartate 4-semialdehyde + Orthophosphate + NADP+ <=> 4-Phospho-L-aspartate + NADPH + H+ (R02291, EC 1.2.1.11). Catalysed by aspartate-semialdehyde dehydrogenase: Strvi_7933, Strvi_9039.
3. L-Aspartate 4-semialdehyde <=> (2S,4S)-4-Hydroxy-2,3,4,5-tetrahydrodipicolinate. L-Aspartate 4-semialdehyde + Pyruvate <=> (2S,4S)-4-Hydroxy-2,3,4,5-tetrahydrodipicolinate + H2O (R10147, EC 4.3.3.7). Catalysed by 4-hydroxy-tetrahydrodipicolinate synthase: Strvi_2078, Strvi_2821, Strvi_4453, Strvi_6975.
4. (2S,4S)-4-Hydroxy-2,3,4,5-tetrahydrodipicolinate <=> 2,3,4,5-Tetrahydrodipicolinate. 2,3,4,5-Tetrahydrodipicolinate + NAD+ + H2O <=> (2S,4S)-4-Hydroxy-2,3,4,5-tetrahydrodipicolinate + NADH + H+ (R04198, EC 1.17.1.8). Catalysed by 4-hydroxy-tetrahydrodipicolinate reductase: Strvi_2073. Alternatively: 2,3,4,5-Tetrahydrodipicolinate + NADP+ + H2O <=> (2S,4S)-4-Hydroxy-2,3,4,5-tetrahydrodipicolinate + NADPH + H+ (R04199, EC 1.17.1.8). Catalysed by 4-hydroxy-tetrahydrodipicolinate reductase: Strvi_2073.
5. 2,3,4,5-Tetrahydrodipicolinate <=> N-Succinyl-2-L-amino-6-oxoheptanedioate. Succinyl-CoA + 2,3,4,5-Tetrahydrodipicolinate + H2O <=> CoA + N-Succinyl-2-L-amino-6-oxoheptanedioate (R04365, EC 2.3.1.117). Catalysed by 2,3,4,5-tetrahydropyridine-2,6-dicarboxylate N-succinyltransferase: Strvi_7006.
6. N-Succinyl-2-L-amino-6-oxoheptanedioate <=> N-Succinyl-LL-2,6-diaminoheptanedioate. N-Succinyl-LL-2,6-diaminoheptanedioate + 2-Oxoglutarate <=> N-Succinyl-2-L-amino-6-oxoheptanedioate + L-Glutamate (R04475, EC 2.6.1.17). Catalysed by acetylornithine/N-succinyldiaminopimelate aminotransferase: Strvi_2949; N-succinyldiaminopimelate aminotransferase: Strvi_0490, Strvi_9302.
7. N-Succinyl-LL-2,6-diaminoheptanedioate <=> LL-2,6-Diaminoheptanedioate. N-Succinyl-LL-2,6-diaminoheptanedioate + H2O <=> Succinate + LL-2,6-Diaminoheptanedioate (R02734, EC 3.5.1.18). Catalysed by succinyl-diaminopimelate desuccinylase: Strvi_1457.
8. LL-2,6-Diaminoheptanedioate <=> meso-2,6-Diaminoheptanedioate (R02735, EC 5.1.1.7). Catalysed by diaminopimelate epimerase: Strvi_2120.
9. meso-2,6-Diaminoheptanedioate <=> L-Lysine. meso-2,6-Diaminoheptanedioate <=> L-Lysine + CO2 (R00451, EC 4.1.1.20). Catalysed by diaminopimelate decarboxylase: Strvi_1660, Strvi_3365, Strvi_4470, Strvi_6801, Strvi_8461.

## Reaction sequence 10
1. L-Glutamate <=> L-Glutamyl-tRNA(Glu). tRNA(Glu) + L-Glutamate + ATP <=> L-Glutamyl-tRNA(Glu) + Diphosphate + AMP (R05578, EC 6.1.1.17). Catalysed by glutamyl-tRNA synthetase: Strvi_1900.
2. L-Glutamyl-tRNA(Glu) <=> (S)-4-Amino-5-oxopentanoate. L-Glutamyl-tRNA(Glu) + NADPH + H+ <=> (S)-4-Amino-5-oxopentanoate + tRNA(Glu) + NADP+ (R04109, EC 1.2.1.70). Catalysed by glutamyl-tRNA reductase: Strvi_0704.
3. (S)-4-Amino-5-oxopentanoate <=> 5-Aminolevulinate. 5-Aminolevulinate <=> (S)-4-Amino-5-oxopentanoate (R02272, EC 5.4.3.8). Catalysed by glutamate-1-semialdehyde 2,1-aminomutase: Strvi_0737, Strvi_5618.
4. 5-Aminolevulinate <=> Porphobilinogen. 2 5-Aminolevulinate <=> Porphobilinogen + 2 H2O (R00036, EC 4.2.1.24). Catalysed by porphobilinogen synthase: Strvi_0707.
5. Porphobilinogen <=> Hydroxymethylbilane. 4 Porphobilinogen + H2O <=> Hydroxymethylbilane + 4 Ammonia (R00084, EC 2.5.1.61). Catalysed by hydroxymethylbilane synthase: Strvi_0705, Strvi_2485.
6. Hydroxymethylbilane <=> Uroporphyrinogen III. Hydroxymethylbilane <=> Uroporphyrinogen III + H2O (R03165, EC 4.2.1.75). Catalysed by uroporphyrinogen-III synthase: Strvi_8317; uroporphyrinogen III methyltransferase / synthase: Strvi_0706.
7. Uroporphyrinogen III <=> Coproporphyrinogen III. Uroporphyrinogen III <=> Coproporphyrinogen III + 4 CO2 (R03197, EC 4.1.1.37). Catalysed by uroporphyrinogen decarboxylase: Strvi_1788, Strvi_2300.
8. Coproporphyrinogen III <=> Protoporphyrinogen IX. Coproporphyrinogen III + 2 S-Adenosyl-L-methionine <=> Protoporphyrinogen IX + 2 CO2 + 2 L-Methionine + 2 5'-Deoxyadenosine (R06895, EC 1.3.98.3). Catalysed by oxygen-independent coproporphyrinogen III oxidase: Strvi_2881.
9. Protoporphyrinogen IX <=> Protoporphyrin. Protoporphyrinogen IX + 3 Oxygen <=> Protoporphyrin + 3 Hydrogen peroxide (R03222, EC 1.3.3.4). Catalysed by protoporphyrinogen/coproporphyrinogen III oxidase: Strvi_2307.
10. Protoporphyrin <=> Heme. Protoporphyrin + Fe2+ <=> Heme + 2 H+ (R00310, EC 4.98.1.1). Catalysed by protoporphyrin/coproporphyrin ferrochelatase: Strvi_2172.

## Reaction sequence 11
1. Cob(II)yrinate a,c diamide <=> Adenosyl cobyrinate a,c diamide. 2 ATP + 2 Cob(II)yrinate a,c diamide + [Reduced NADPH---hemoprotein reductase] <=> 2 Triphosphate + 2 Adenosyl cobyrinate a,c diamide + [Oxidized NADPH---hemoprotein reductase] (R12184, EC 2.5.1.17). Catalysed by cob(I)alamin adenosyltransferase: Strvi_1686; cob(I)alamin adenosyltransferase: Strvi_6941.
2. Adenosyl cobyrinate a,c diamide <=> Adenosyl cobyrinate hexaamide. Adenosyl cobyrinate a,c diamide + 4 L-Glutamine + 4 ATP + 4 H2O <=> Adenosyl cobyrinate hexaamide + 4 L-Glutamate + 4 Orthophosphate + 4 ADP (R05225, EC 6.3.5.10). Catalysed by adenosylcobyric acid synthase: Strvi_6939.
3. Adenosyl cobyrinate hexaamide <=> Adenosyl cobinamide. ATP + Adenosyl cobyrinate hexaamide + (R)-1-Aminopropan-2-ol <=> ADP + Orthophosphate + Adenosyl cobinamide (R07302, EC 6.3.1.10). Catalysed by adenosylcobinamide-phosphate synthase: Strvi_6938.
4. Adenosyl cobinamide <=> Adenosyl cobinamide phosphate. Adenosyl cobinamide + ATP <=> Adenosyl cobinamide phosphate + ADP (R05221, EC 2.7.1.156). Catalysed by adenosylcobinamide kinase / adenosylcobinamide-phosphate guanylyltransferase: Strvi_7250. Alternatively: Adenosyl cobinamide + GTP <=> Adenosyl cobinamide phosphate + GDP (R06558, EC 2.7.1.156). Catalysed by adenosylcobinamide kinase / adenosylcobinamide-phosphate guanylyltransferase: Strvi_7250.
* Alternative to steps 3-4: Adenosyl cobyrinate hexaamide <=> Adenosyl cobinamide phosphate. Adenosyl cobyrinate hexaamide + D-1-Aminopropan-2-ol O-phosphate + ATP <=> Adenosyl cobinamide phosphate + ADP + Orthophosphate (R06529, EC 6.3.1.10). Catalysed by adenosylcobinamide-phosphate synthase: Strvi_6938.
5. Adenosyl cobinamide phosphate <=> Adenosine-GDP-cobinamide. Adenosyl cobinamide phosphate + GTP <=> Adenosine-GDP-cobinamide + Diphosphate (R05222, EC 2.7.7.62). Catalysed by adenosylcobinamide kinase / adenosylcobinamide-phosphate guanylyltransferase: Strvi_7250.
6. New starting compound: Dimethylbenzimidazole <=> N1-(5-Phospho-alpha-D-ribosyl)-5,6-dimethylbenzimidazole. Nicotinate D-ribonucleotide + Dimethylbenzimidazole <=> Nicotinate + N1-(5-Phospho-alpha-D-ribosyl)-5,6-dimethylbenzimidazole + H+ (R04148, EC 2.4.2.21). Catalysed by nicotinate-nucleotide--dimethylbenzimidazole phosphoribosyltransferase: Strvi_2978, Strvi_7253.
7. N1-(5-Phospho-alpha-D-ribosyl)-5,6-dimethylbenzimidazole <=> alpha-Ribazole. N1-(5-Phospho-alpha-D-ribosyl)-5,6-dimethylbenzimidazole + H2O <=> alpha-Ribazole + Orthophosphate (R04594, EC 3.1.3.73). Catalysed by ribonuclease H / adenosylcobalamin/alpha-ribazole phosphatase: Strvi_7384.
8. Adenosine-GDP-cobinamide + alpha-Ribazole <=> Cobamide coenzyme. Cobamide coenzyme + GMP <=> Adenosine-GDP-cobinamide + alpha-Ribazole (R05223, EC 2.7.8.26). Catalysed by adenosylcobinamide-GDP ribazoletransferase: Strvi_7255.

## Reaction sequence 12
1. GTP <=> 2,5-Diamino-6-(5-phospho-D-ribosylamino)pyrimidin-4(3H)-one. GTP + 4 H2O <=> Formate + 2,5-Diamino-6-(5-phospho-D-ribosylamino)pyrimidin-4(3H)-one + 2 Orthophosphate (R00425, EC 3.5.4.25). Catalysed by 3,4-dihydroxy 2-butanone 4-phosphate synthase / GTP cyclohydrolase II: Strvi_3103, Strvi_6712.
2. 2,5-Diamino-6-(5-phospho-D-ribosylamino)pyrimidin-4(3H)-one <=> 5-Amino-6-(5'-phosphoribosylamino)uracil. 2,5-Diamino-6-(5-phospho-D-ribosylamino)pyrimidin-4(3H)-one + H2O <=> 5-Amino-6-(5'-phosphoribosylamino)uracil + Ammonia (R03459, EC 3.5.4.26). Catalysed by diaminohydroxyphosphoribosylaminopyrimidine deaminase / 5-amino-6-(5-phosphoribosylamino)uracil reductase: Strvi_3101, Strvi_7482, Strvi_9119.
3. 5-Amino-6-(5'-phosphoribosylamino)uracil <=> 5-Amino-6-(5'-phospho-D-ribitylamino)uracil. 5-Amino-6-(5'-phospho-D-ribitylamino)uracil + NADP+ <=> 5-Amino-6-(5'-phosphoribosylamino)uracil + NADPH + H+ (R03458, EC 1.1.1.193). Catalysed by diaminohydroxyphosphoribosylaminopyrimidine deaminase / 5-amino-6-(5-phosphoribosylamino)uracil reductase: Strvi_3101, Strvi_7482, Strvi_9119.
4. 5-Amino-6-(5'-phospho-D-ribitylamino)uracil <=> 5-Amino-6-(1-D-ribitylamino)uracil. 5-Amino-6-(5'-phospho-D-ribitylamino)uracil + H2O <=> 5-Amino-6-(1-D-ribitylamino)uracil + Orthophosphate (R07280, EC 3.1.3.104). Catalysed by FMN hydrolase / 5-amino-6-(5-phospho-D-ribitylamino)uracil phosphatase: Strvi_0388, Strvi_3466.
5. New starting compound: D-Ribulose 5-phosphate <=> L-3,4-Dihydroxybutan-2-one 4-phosphate. D-Ribulose 5-phosphate <=> L-3,4-Dihydroxybutan-2-one 4-phosphate + Formate (R07281, EC 4.1.99.12). Catalysed by 3,4-dihydroxy 2-butanone 4-phosphate synthase / GTP cyclohydrolase II: Strvi_3103, Strvi_6712.
6. 5-Amino-6-(1-D-ribitylamino)uracil + L-3,4-Dihydroxybutan-2-one 4-phosphate <=> 6,7-Dimethyl-8-(D-ribityl)lumazine. 5-Amino-6-(1-D-ribitylamino)uracil + L-3,4-Dihydroxybutan-2-one 4-phosphate <=> 6,7-Dimethyl-8-(D-ribityl)lumazine + 2 H2O + Orthophosphate (R04457, EC 2.5.1.78). Catalysed by 6,7-dimethyl-8-ribityllumazine synthase: Strvi_3104.
7. 6,7-Dimethyl-8-(D-ribityl)lumazine <=> Riboflavin. 2 6,7-Dimethyl-8-(D-ribityl)lumazine <=> Riboflavin + 5-Amino-6-(1-D-ribitylamino)uracil (R00066, EC 2.5.1.9). Catalysed by riboflavin synthase: Strvi_3102.
8. Riboflavin <=> FMN. ATP + Riboflavin <=> ADP + FMN (R00549, EC 2.7.1.26). Catalysed by riboflavin kinase / FMN adenylyltransferase: Strvi_2037.
9. FMN <=> FAD. ATP + FMN <=> Diphosphate + FAD (R00161, EC 2.7.7.2). Catalysed by riboflavin kinase / FMN adenylyltransferase: Strvi_2037.

## Reaction sequence 13
1. Oxaloacetate <=> Phosphoenolpyruvate. GTP + Oxaloacetate <=> GDP + Phosphoenolpyruvate + CO2 (R00431, EC 4.1.1.32). Catalysed by phosphoenolpyruvate carboxykinase (GTP): Strvi_1283. Alternatively: ITP + Oxaloacetate <=> IDP + Phosphoenolpyruvate + CO2 (R00726, EC 4.1.1.32). Catalysed by phosphoenolpyruvate carboxykinase (GTP): Strvi_1283.
2. Phosphoenolpyruvate <=> 2-Phospho-D-glycerate. Reaction R00658 (Strvi_8501), as in step 9 of reaction sequence 7.
3. 2-Phospho-D-glycerate <=> 3-Phospho-D-glycerate. Reaction R01518 (Strvi_8844, Strvi_2692), as in step 8 of reaction sequence 7.
4. 3-Phospho-D-glycerate <=> 3-Phospho-D-glyceroyl phosphate. Reaction R01512 (Strvi_7033), as in step 7 of reaction sequence 7.
5. 3-Phospho-D-glyceroyl phosphate <=> D-Glyceraldehyde 3-phosphate. Reaction R01061 (Strvi_4222, Strvi_4915, Strvi_7034), as in step 6 of reaction sequence 7.
6. D-Glyceraldehyde 3-phosphate <=> Glycerone phosphate. Reaction R01015 (Strvi_7032), as in step 5 of reaction sequence 7.
7. Glycerone phosphate + D-Glyceraldehyde 3-phosphate <=> D-Fructose 1,6-bisphosphate. Reaction R01068 (Strvi_0498, Strvi_3856, Strvi_6604), as in step 4 of reaction sequence 7.
8. D-Fructose 1,6-bisphosphate <=> D-Fructose 6-phosphate. D-Fructose 1,6-bisphosphate + H2O <=> D-Fructose 6-phosphate + Orthophosphate (R00762, EC 3.1.3.11). Catalysed by fructose-1,6-bisphosphatase II: Strvi_1362.

## Reaction sequence 14
1. D-Glyceraldehyde 3-phosphate + Pyruvate <=> 1-Deoxy-D-xylulose 5-phosphate. Pyruvate + D-Glyceraldehyde 3-phosphate <=> 1-Deoxy-D-xylulose 5-phosphate + CO2 (R05636, EC 2.2.1.7). Catalysed by 1-deoxy-D-xylulose-5-phosphate synthase: Strvi_2291, Strvi_2871, Strvi_4656.
2. 1-Deoxy-D-xylulose 5-phosphate <=> 2-C-Methyl-D-erythritol 4-phosphate. 2-C-Methyl-D-erythritol 4-phosphate + NADP+ <=> 1-Deoxy-D-xylulose 5-phosphate + NADPH + H+ (R05688, EC 1.1.1.267). Catalysed by 1-deoxy-D-xylulose-5-phosphate reductoisomerase: Strvi_2021.
3. 2-C-Methyl-D-erythritol 4-phosphate <=> 4-(Cytidine 5'-diphospho)-2-C-methyl-D-erythritol. 2-C-Methyl-D-erythritol 4-phosphate + CTP <=> 4-(Cytidine 5'-diphospho)-2-C-methyl-D-erythritol + Diphosphate (R05633, EC 2.7.7.60). Catalysed by 2-C-methyl-D-erythritol 4-phosphate cytidylyltransferase: Strvi_8821.
4. 4-(Cytidine 5'-diphospho)-2-C-methyl-D-erythritol <=> 2-Phospho-4-(cytidine 5'-diphospho)-2-C-methyl-D-erythritol. 4-(Cytidine 5'-diphospho)-2-C-methyl-D-erythritol + ATP <=> 2-Phospho-4-(cytidine 5'-diphospho)-2-C-methyl-D-erythritol + ADP (R05634, EC 2.7.1.148). Catalysed by 4-diphosphocytidyl-2-C-methyl-D-erythritol kinase: Strvi_1142.
5. 2-Phospho-4-(cytidine 5'-diphospho)-2-C-methyl-D-erythritol <=> 2-C-Methyl-D-erythritol 2,4-cyclodiphosphate. 2-Phospho-4-(cytidine 5'-diphospho)-2-C-methyl-D-erythritol <=> 2-C-Methyl-D-erythritol 2,4-cyclodiphosphate + CMP (R05637, EC 4.6.1.12). Catalysed by 2-C-methyl-D-erythritol 2,4-cyclodiphosphate synthase: Strvi_8820.
6. 2-C-Methyl-D-erythritol 2,4-cyclodiphosphate <=> 1-Hydroxy-2-methyl-2-butenyl 4-diphosphate. 2-C-Methyl-D-erythritol 2,4-cyclodiphosphate + 2 Reduced ferredoxin <=> 1-Hydroxy-2-methyl-2-butenyl 4-diphosphate + H2O + 2 Oxidized ferredoxin (R08689, EC 1.17.7.1). Catalysed by (E)-4-hydroxy-3-methylbut-2-enyl-diphosphate synthase: Strvi_2023, Strvi_2870. Alternatively: 1-Hydroxy-2-methyl-2-butenyl 4-diphosphate + H2O + Oxidized flavodoxin <=> 2-C-Methyl-D-erythritol 2,4-cyclodiphosphate + Reduced flavodoxin (R10859, EC 1.17.7.3). Catalysed by (E)-4-hydroxy-3-methylbut-2-enyl-diphosphate synthase: Strvi_2023, Strvi_2870.
7. 1-Hydroxy-2-methyl-2-butenyl 4-diphosphate <=> Isopentenyl diphosphate. 1-Hydroxy-2-methyl-2-butenyl 4-diphosphate + 2 Reduced ferredoxin + 2 H+ <=> Isopentenyl diphosphate + 2 Oxidized ferredoxin + H2O (R05884, EC 1.17.7.4). Catalysed by 4-hydroxy-3-methylbut-2-en-1-yl diphosphate reductase: Strvi_1367.
8. Isopentenyl diphosphate <=> Dimethylallyl diphosphate (R01123, EC 5.3.3.2). Catalysed by isopentenyl-diphosphate Delta-isomerase: Strvi_2842.

## Reaction sequence 15
1. L-Glutamyl-tRNA(Glu) <=> (S)-4-Amino-5-oxopentanoate. Reaction R04109 (Strvi_0704), as in step 2 of reaction sequence 10.
2. (S)-4-Amino-5-oxopentanoate <=> 5-Aminolevulinate. Reaction R02272 (Strvi_0737, Strvi_5618), as in step 3 of reaction sequence 10.
3. 5-Aminolevulinate <=> Porphobilinogen. Reaction R00036 (Strvi_0707), as in step 4 of reaction sequence 10.
4. Porphobilinogen <=> Hydroxymethylbilane. Reaction R00084 (Strvi_0705, Strvi_2485), as in step 5 of reaction sequence 10.
5. Hydroxymethylbilane <=> Uroporphyrinogen III. Reaction R03165 (Strvi_8317, Strvi_0706), as in step 6 of reaction sequence 10.
6. Uroporphyrinogen III <=> Coproporphyrinogen III. Reaction R03197 (Strvi_1788, Strvi_2300), as in step 7 of reaction sequence 10.
7. Coproporphyrinogen III <=> Coproporphyrin III. Coproporphyrinogen III + 3 Oxygen <=> Coproporphyrin III + 3 Hydrogen peroxide (R04178, EC 1.3.3.15). Catalysed by protoporphyrinogen/coproporphyrinogen III oxidase: Strvi_2307.
8. Coproporphyrin III <=> Fe-coproporphyrin III. Fe-coproporphyrin III + 2 H+ <=> Coproporphyrin III + Fe2+ (R11329, EC 4.99.1.9). Catalysed by protoporphyrin/coproporphyrin ferrochelatase: Strvi_2172.
9. Fe-coproporphyrin III <=> Heme. Fe-coproporphyrin III + 2 Hydrogen peroxide <=> Heme + 2 CO2 + 4 H2O (R11522, EC 1.3.98.5). Catalysed by hydrogen peroxide-dependent heme synthase: Strvi_2308.

## Reaction sequence 16
1. ADP <=> dADP. dADP + Thioredoxin disulfide + H2O <=> Thioredoxin + ADP (R02017, EC 1.17.4.1). Catalysed by ribonucleoside-diphosphate reductase alpha chain: Strvi_1543, Strvi_2131; ribonucleoside-diphosphate reductase beta chain: Strvi_1542.
2. dADP <=> dATP. ATP + dADP <=> ADP + dATP (R01137, EC 2.7.4.6). Catalysed by nucleoside-diphosphate kinase: Strvi_7901.
3. New starting compound: GDP <=> dGDP. dGDP + Thioredoxin disulfide + H2O <=> GDP + Thioredoxin (R02019, EC 1.17.4.1). Catalysed by ribonucleoside-diphosphate reductase alpha chain: Strvi_1543, Strvi_2131; ribonucleoside-diphosphate reductase beta chain: Strvi_1542.
4. dGDP <=> dGTP. ATP + dGDP <=> ADP + dGTP (R01857, EC 2.7.4.6). Catalysed by nucleoside-diphosphate kinase: Strvi_7901.
5. New starting compound: CDP <=> dCDP. dCDP + Thioredoxin disulfide + H2O <=> Thioredoxin + CDP (R02024, EC 1.17.4.1). Catalysed by ribonucleoside-diphosphate reductase alpha chain: Strvi_1543, Strvi_2131; ribonucleoside-diphosphate reductase beta chain: Strvi_1542.
6. dCDP <=> dCTP. ATP + dCDP <=> ADP + dCTP (R02326, EC 2.7.4.6). Catalysed by nucleoside-diphosphate kinase: Strvi_7901.
7. New starting compound: UDP <=> dUDP. dUDP + Thioredoxin disulfide + H2O <=> Thioredoxin + UDP (R02018, EC 1.17.4.1). Catalysed by ribonucleoside-diphosphate reductase alpha chain: Strvi_1543, Strvi_2131; ribonucleoside-diphosphate reductase beta chain: Strvi_1542.
8. dUDP <=> dUTP. ATP + dUDP <=> ADP + dUTP (R02331, EC 2.7.4.6). Catalysed by nucleoside-diphosphate kinase: Strvi_7901.

## Reaction sequence 17
1. L-Glutamyl-tRNA(Glu) <=> (S)-4-Amino-5-oxopentanoate. Reaction R04109 (Strvi_0704), as in step 2 of reaction sequence 10.
2. (S)-4-Amino-5-oxopentanoate <=> 5-Aminolevulinate. Reaction R02272 (Strvi_0737, Strvi_5618), as in step 3 of reaction sequence 10.
3. 5-Aminolevulinate <=> Porphobilinogen. Reaction R00036 (Strvi_0707), as in step 4 of reaction sequence 10.
4. Porphobilinogen <=> Hydroxymethylbilane. Reaction R00084 (Strvi_0705, Strvi_2485), as in step 5 of reaction sequence 10.
5. Hydroxymethylbilane <=> Uroporphyrinogen III. Reaction R03165 (Strvi_8317, Strvi_0706), as in step 6 of reaction sequence 10.
6. Uroporphyrinogen III <=> Precorrin 2. 2 S-Adenosyl-L-methionine + Uroporphyrinogen III <=> 2 S-Adenosyl-L-homocysteine + Precorrin 2 (R03194, EC 2.1.1.107). Catalysed by uroporphyrin-III C-methyltransferase / precorrin-2 dehydrogenase / sirohydrochlorin ferrochelatase: Strvi_2979; uroporphyrinogen III methyltransferase / synthase: Strvi_0706.
7. Precorrin 2 <=> Sirohydrochlorin. Precorrin 2 + NAD+ <=> Sirohydrochlorin + NADH + H+ (R03947, EC 1.3.1.76). Catalysed by uroporphyrin-III C-methyltransferase / precorrin-2 dehydrogenase / sirohydrochlorin ferrochelatase: Strvi_2979.
8. Sirohydrochlorin <=> Siroheme. Siroheme + 2 H+ <=> Fe2+ + Sirohydrochlorin (R02864, EC 4.99.1.4). Catalysed by uroporphyrin-III C-methyltransferase / precorrin-2 dehydrogenase / sirohydrochlorin ferrochelatase: Strvi_2979.

## Reaction sequence 18 (genes listed for only part of it)
1. trans-Cinnamate <=> cis-3-(3-Carboxyethenyl)-3,5-cyclohexadiene-1,2-diol. trans-Cinnamate + Oxygen + NADH + H+ <=> cis-3-(3-Carboxyethenyl)-3,5-cyclohexadiene-1,2-diol + NAD+ (R06783, EC 1.14.12.19). Catalysed by 3-phenylpropionate/trans-cinnamate dioxygenase ferredoxin reductase component: Strvi_4591, Strvi_5716, Strvi_7189, Strvi_7637; 3-phenylpropionate/trans-cinnamate dioxygenase ferredoxin component: Strvi_5717, Strvi_7013.
2. cis-3-(3-Carboxyethenyl)-3,5-cyclohexadiene-1,2-diol <=> trans-2,3-Dihydroxycinnamate. Reaction R06785. No gene is listed for this step.
3. From the substrate of step 1: trans-Cinnamate <=> trans-3-Hydroxycinnamate. Reaction R06781. No gene is listed for this step.
4. trans-3-Hydroxycinnamate <=> trans-2,3-Dihydroxycinnamate. trans-3-Hydroxycinnamate + Oxygen + NADH + H+ <=> trans-2,3-Dihydroxycinnamate + H2O + NAD+ (R06787, EC 1.14.13.127). Catalysed by 3-(3-hydroxy-phenyl)propionate hydroxylase: Strvi_2104.
5. trans-2,3-Dihydroxycinnamate <=> 2-Hydroxy-6-ketononatrienedioate. trans-2,3-Dihydroxycinnamate + Oxygen <=> 2-Hydroxy-6-ketononatrienedioate (R06788, EC 1.13.11.16). Catalysed by 2,3-dihydroxyphenylpropionate 1,2-dioxygenase: Strvi_4245.
6. 2-Hydroxy-6-ketononatrienedioate <=> 2-Hydroxy-2,4-pentadienoate. 2-Hydroxy-6-ketononatrienedioate + H2O <=> 2-Hydroxy-2,4-pentadienoate + Fumarate (R06789, EC 3.7.1.14). Catalysed by 2-hydroxy-6-oxonona-2,4-dienedioate hydrolase: Strvi_4244.
7. 2-Hydroxy-2,4-pentadienoate <=> 4-Hydroxy-2-oxopentanoate. 2-Hydroxy-2,4-pentadienoate + H2O <=> 4-Hydroxy-2-oxopentanoate (R02601, EC 4.2.1.80). Catalysed by 2-keto-4-pentenoate hydratase: Strvi_3230, Strvi_6066.
8. 4-Hydroxy-2-oxopentanoate <=> Acetaldehyde. Acetaldehyde + Pyruvate <=> 4-Hydroxy-2-oxopentanoate (R00750, EC 4.1.3.39). Catalysed by 4-hydroxy 2-oxovalerate aldolase: Strvi_3232.
9. Acetaldehyde <=> Acetyl-CoA. Acetaldehyde + CoA + NAD+ <=> Acetyl-CoA + NADH + H+ (R00228, EC 1.2.1.10). Catalysed by acetaldehyde dehydrogenase: Strvi_3231.

## Reaction sequence 19
1. UDP <=> dUDP. Reaction R02018 (Strvi_1543, Strvi_2131, Strvi_1542), as in step 7 of reaction sequence 16.
2. dUDP <=> dUTP. Reaction R02331 (Strvi_7901), as in step 8 of reaction sequence 16.
3. dUTP <=> dUMP. dUTP + H2O <=> dUMP + Diphosphate (R02100, EC 3.6.1.23). Catalysed by dUTP diphosphatase: Strvi_2181.
4. dUMP <=> dTMP. dUMP + 5,10-Methylenetetrahydrofolate <=> Dihydrofolate + dTMP (R02101, EC 2.1.1.45). Catalysed by thymidylate synthase: Strvi_2685. Alternatively: 5,10-Methylenetetrahydrofolate + dUMP + NADPH + H+ <=> Tetrahydrofolate + dTMP + NADP+ (R06613, EC 2.1.1.148). Catalysed by thymidylate synthase (FAD): Strvi_2077.
5. dTMP <=> dTDP. ATP + dTMP <=> ADP + dTDP (R02094, EC 2.7.4.9). Catalysed by dTMP kinase: Strvi_8970.
6. dTDP <=> dTTP. ATP + dTDP <=> ADP + dTTP (R02093, EC 2.7.4.6). Catalysed by nucleoside-diphosphate kinase: Strvi_7901.

## Reaction sequence 20
1. D-Fructose 6-phosphate <=> D-Glucosamine 6-phosphate. L-Glutamine + D-Fructose 6-phosphate <=> L-Glutamate + D-Glucosamine 6-phosphate (R00768, EC 2.6.1.16). Catalysed by glutamine---fructose-6-phosphate transaminase (isomerizing): Strvi_0918, Strvi_1562, Strvi_8104.
2. D-Glucosamine 6-phosphate <=> alpha-D-Glucosamine 1-phosphate. alpha-D-Glucosamine 1-phosphate <=> D-Glucosamine 6-phosphate (R02060, EC 5.4.2.10). Catalysed by phosphoglucosamine mutase: Strvi_0915.
3. alpha-D-Glucosamine 1-phosphate <=> N-Acetyl-alpha-D-glucosamine 1-phosphate. Acetyl-CoA + alpha-D-Glucosamine 1-phosphate <=> CoA + N-Acetyl-alpha-D-glucosamine 1-phosphate (R05332, EC 2.3.1.157). Catalysed by bifunctional UDP-N-acetylglucosamine pyrophosphorylase / glucosamine-1-phosphate N-acetyltransferase: Strvi_1169.

The pathway described above: Metabolic pathways - Streptomyces violaceusniger
KEGG pathway svl01100
